Cell wall biosynthesis in Bacillus cereus BAG1X1 2
Subsystem of AGORA2 Bacillus cereus BAG1X1 2, a genome-scale metabolic model of Bacillus cereus BAG1X1 2, version 2.01. It holds 81 reactions and 63 genes.

1. R07384 (CDPEAS)
   CMP + 2 proton + Plasmenylethanolamine ⇌ 1-Alkenyl-2-acylglycerol + CDP-ethanolamine(1-)  (cytosol)
   Genes: WP_000893060.1 or ICE_RS15615

2. Plasmenylethanolamine ethanolamine phosphohydrolase (PLASMETHAPH)
   Water + Plasmenylethanolamine ⇌ 1-Alkenyl-2-acylglycerol + O-phosphonatoethanaminium(1-)  (cytosol)
   Genes: WP_000730997.1

3. CDP-glycerol polyglycerophosphate glycerophosphotransferase (CDPGLYCGPT)
   N-Acetyl-beta-D-mannosaminyl-1,4-N-acetyl-D- glucosaminyldiphosphoundecaprenol + 45 CDPglycerol ⇌ 45 CMP + 45 proton + Prenol-45n teichoic acid  (cytosol)

4. D-alanine-polyphosphoribitol ligase (ALAPGPL)
   45 D-alanine + 45 ATP + Prenol-45n teichoic acid → 45 AMP + 45 Water + 45 Diphosphate + Prenol-45n teichoic acid-alanine substituted  (cytosol)
   Genes: (ICE_RS03090 or WP_000807310.1) and ICE_RS03095 and ICE_RS03100 and (ICE_RS03085 or ICE_RS10560)

5. Teichoic acid D-alanine substituted export (TECAAE)
   Peptidoglycan polymer (n-1 subunits) + Prenol-45n teichoic acid-alanine substituted ⇌ glycerol teichoic acid (n=45), linked, D-ala substituted + Undecaprenyl phosphate  (cytosol)

6. UDP-N-acetylglucosamine:undecaprenylphosphate N-acetylglucosamine -1-phosphate transferase (ACGAMT), EC 2.7.8.33
   UDP-N-acetyl-alpha-D-glucosamine(2-) + Undecaprenyl phosphate → UMP + Undecaprenyl diphospho N-acetyl-glucosamine  (cytosol)
   Genes: ICE_RS21950

7. Minor teichoic acid synthesis (n=30) (TECA4S)
   Water + 30 UDP-N-acetyl-D-galactosamine(2-) + 30 UDPglucose ⇌ minor teichoic acid (acetylgalactosamine glucose phosphate, n=30) + 30 UDP + 30 UMP  (cytosol)

8. teichuronic acid n=45 unlinked GalNAc-GlcA repeated (TEICH45)
   45 UDP-N-acetyl-D-galactosamine(2-) + 45 UDP-D-glucuronate ⇌ 45 proton + teichuronic acid (GlcA + GalNac, 45 repeating unit) + 45 UDP + 45 UMP  (cytosol)
   Genes: unknown genes and ICE_RS04155 and unknown gene and (ICE_RS04150 or ICE_RS22290) and unknown gene

9. phospho-N-acetylmuramoyl-pentapeptide-transferase (gamma-glutamate) (PAPPT2), EC 2.7.8.13
   UDP-N-acetylmuramoyl-L-alanyl-gamma-D-glutamyl-L-lysyl-D-alanyl-D-alanine + Undecaprenyl phosphate → Undecaprenyl-diphospho-N-acetylmuramoyl-L-alanyl-gamma-D-glutamyl-L-lysyl-D-alanyl-D-alanine + UMP  (cytosol)
   Genes: ICE_RS15615 or WP_000893060.1

10. UDP-N-acetylglucosamine-N-acetylmuramyl-(pentapeptide)pyrophosphoryl-undecaprenol N-acetylglucosamine transferase (UAGPT2), EC 2.4.1.227
   Undecaprenyl-diphospho-N-acetylmuramoyl-L-alanyl-gamma-D-glutamyl-L-lysyl-D-alanyl-D-alanine + UDP-N-acetyl-alpha-D-glucosamine(2-) → proton + Undecaprenyl-diphospho-N-acetylmuramoyl-(N-acetylglucosamine)-L-alanyl-gamma-D-glutamyl-L-lysyl-D-alanyl-D-alanine + UDP  (cytosol)
   Genes: WP_000047555.1 or ICE_RS14800 or ICE_RS17310 or ICE_RS15600 or WP_024927913.1 or WP_000724780.1

11. glutamine synthetase (uaaGgla) (GLNSP2), EC 6.3.1.2
   ATP + Ammonium + Undecaprenyl-diphospho-N-acetylmuramoyl-(N-acetylglucosamine)-L-alanyl-gamma-D-glutamyl-L-lysyl-D-alanyl-D-alanine → ADP + proton + hydrogenphosphate + Undecaprenyl-diphospho-N-acetylmuramoyl-(N-acetylglucosamine)-L-alanyl-D-isoglutaminyl-L-lysyl-D-alanyl-D-alanine  (cytosol)
   Genes: ICE_RS14575

12. phospho-N-acetylmuramoyl-pentapeptide-transferase (meso-2,6-diaminopimelate) (PAPPT3), EC 2.7.8.13
   Undecaprenyl phosphate + UDP-N-acetylmuramoyl-L-alanyl-D-glutamyl-meso-2,6-diaminopimeloyl-D-alanyl-D-alanine → Undecaprenyl-diphospho-N-acetylmuramoyl-L-alanyl-D-glutamyl-meso-2,6-diaminopimeloyl-D-alanyl-D-alanine + UMP  (cytosol)
   Genes: ICE_RS15615 or WP_000893060.1

13. UDP-N-acetylglucosamine-N-acetylmuramyl-(pentapeptide)pyrophosphoryl-undecaprenol N-acetylglucosamine transferase (UAGPT3), EC 2.4.1.227
   UDP-N-acetyl-alpha-D-glucosamine(2-) + Undecaprenyl-diphospho-N-acetylmuramoyl-L-alanyl-D-glutamyl-meso-2,6-diaminopimeloyl-D-alanyl-D-alanine → proton + Undecaprenyl-diphospho-N-acetylmuramoyl-(N-acetylglucosamine)-L-ala-D-glu-meso-2,6-diaminopimeloyl-D-ala-D-ala + UDP  (cytosol)
   Genes: WP_024927913.1 or ICE_RS15600 or WP_000724780.1 or ICE_RS14800 or WP_000047555.1 or ICE_RS17310

14. glutamine synthetase (uaagmda) (GLNSP3), EC 6.3.1.2
   ATP + Ammonium + Undecaprenyl-diphospho-N-acetylmuramoyl-(N-acetylglucosamine)-L-ala-D-glu-meso-2,6-diaminopimeloyl-D-ala-D-ala → ADP + proton + hydrogenphosphate + Undecaprenyl-diphospho-N-acetylmuramoyl-(N-acetylglucosamine)-L-alanyl-D-glutaminyl-meso-2,6-diaminopimeloyl-D-alanyl-D-alanine  (cytosol)
   Genes: ICE_RS14575

15. Peptidoglycan subunit synthesis (PEPGLY)
   Peptidoglycan polymer (n-1 subunits) + proton + Undecaprenyl-diphospho-N-acetylmuramoyl-(N-acetylglucosamine)-L-ala-D-glu-meso-2,6-diaminopimeloyl-D-ala-D-ala → Peptidoglycan polymer (n subunits) + Carbon dioxide + Undecaprenyl diphosphate  (cytosol)
   Genes: ICE_RS03965 or ICE_RS01730 or ICE_RS22820 or ICE_RS03505

16. undecaprenyl-diphosphatase (UDCPDP), EC 3.6.1.27
   Water + Undecaprenyl diphosphate → proton + hydrogenphosphate + Undecaprenyl phosphate  (cytosol)
   Genes: WP_000796253.1 or ICE_RS09850 or ICE_RS27765 or ICE_RS03160 or WP_001110122.1 or ICE_RS24860 or WP_001279959.1

17. Teichoic acid glucose substituted export (TECAGE)
   Peptidoglycan polymer (n-1 subunits) + Prenol-45n teichoic acid-glucose substituted ⇌ glycerol teichoic acid (n=45), linked, glucose substituted + Undecaprenyl phosphate  (cytosol)

18. Teichoic acid unsubstituted export (TECAUE)
   Peptidoglycan polymer (n-1 subunits) + Prenol-45n teichoic acid ⇌ glycerol teichoic acid (n=45), linked, unsubstituted + Undecaprenyl phosphate  (cytosol)

19. Polyglycerol-phosphate alpha-glucosyltransferase (PGPGT)
   Prenol-45n teichoic acid + 45 UDPglucose ⇌ 45 proton + Prenol-45n teichoic acid-glucose substituted + 45 UDP  (cytosol)
   Genes: ICE_RS23045

20. Ethanolamine ammonia-lyase (ETHAAL), EC 4.3.1.7
   Ethanolamine → Acetaldehyde + Ammonium  (cytosol)
   Genes: ICE_RS24770 or WP_000625682.1

21. glucosamine-1-phosphate N-acetyltransferase (G1PACT), EC 2.3.1.157
   Acetyl-CoA + D-Glucosamine 1-phosphate → N-Acetyl-D-glucosamine 1-phosphate + Coenzyme A + proton  (cytosol)
   Genes: 1053171.3.4827_5_4.peg

22. glutamine synthetase (uaaAgld) (GLNSP1), EC 6.3.1.2
   ATP + Ammonium + Undecaprenyl-diphospho-N-acetylmuramoyl-(N-acetylglucosamine)-L-alanyl-D-glutamyl-L-lysyl-D-alanyl-D-alanine → ADP + proton + hydrogenphosphate + Undecaprenyl-diphospho-N-acetylmuramoyl-(N-acetylglucosamine)-L-alanyl-D-glutaminyl-L-lysyl-D-alanyl-D-alanine  (cytosol)
   Genes: ICE_RS14575

23. Hexadecanoyl(palmitoyl)-glycerol-3-phosphate O-acyltransferase (HDG3PACT)
   Glycerol 3-phosphate + fa6coa,Iso-C16:0 CoA Isohexadecanoyl-CoA ⇌ 1-hexadecanoyl-sn-glycerol 3-phosphate + Coenzyme A  (cytosol)
   Genes: (WP_000610838.1 or WP_000258974.1) or (ICE_RS14135 and ICE_RS15315)

24. isoheptadecanoyl-UDP-glucosyltransferase (monoglucosyl) (IHDUDPMG)
   1,2-Diisoheptadecanoyl-sn-glycerol + UDPglucose ⇌ proton + Monoglucosyl-1,2 diisoheptadecanoylglycerol + UDP  (cytosol)
   Genes: ICE_RS23925

25. isoheptadecanoyl-UDP-glucosyltransferase (diglucosyl) (IHDUDPG)
   Monoglucosyl-1,2 diisoheptadecanoylglycerol + UDPglucose ⇌ Diglucosyl-1,2 diisoheptadecanoylglycerol + proton + UDP  (cytosol)
   Genes: ICE_RS23925

26. isoheptadecanoyl-lipoteichoic acid synthesis (n=24), linked, unsubstituted (TECA1SI17), EC 2.7.8.12
   24 CDPglycerol + Diglucosyl-1,2 diisoheptadecanoylglycerol ⇌ 24 CMP + 24 proton + Isoheptadecanoyllipoteichoic acid (n=24), linked, unsubstituted  (cytosol)

27. Isoheptadecanoyl-lipoteichoic acid synthesis n=24 linked glucose substituted (TECA2SI17)
   Isoheptadecanoyllipoteichoic acid (n=24), linked, unsubstituted + 24 UDPglucose ⇌ 24 proton + Isoheptadecanoyllipoteichoic acid (n=24), linked, glucose substituted + 24 UDP  (cytosol)
   Genes: ICE_RS23045

28. Isoheptadecanoyl-lipoteichoic acid synthesis n=24 unlinked D-alanine substituted (TECA3SI17)
   24 D-alanine + 24 ATP + Isoheptadecanoyllipoteichoic acid (n=24), linked, unsubstituted → 24 AMP + 24 Water + Isoheptadecanoyllipoteichoic acid (n=24), linked, D-alanine substituted + 24 Diphosphate  (cytosol)
   Genes: ICE_RS03085 or ICE_RS10560

29. isoheptadecanoyl-lipoteichoic acid synthesis (n=24), linked, N-acetylglucosamine substituted (TECA5SI17), EC 2.7.8.-
   Isoheptadecanoyllipoteichoic acid (n=24), linked, unsubstituted + 24 UDP-N-acetyl-alpha-D-glucosamine(2-) ⇌ 24 proton + Isoheptadecanoyllipoteichoic acid (n=24), linked, N-acetyl-D-glucosamine + 24 UDP  (cytosol)
   Genes: ICE_RS21950

30. isopentadecanoyl-UDP-glucosyltransferase (monoglucosyl) (IPDUDPMG)
   1,2-Diisopentadecanoyl-sn-glycerol + UDPglucose ⇌ proton + Monoglucosyl-1,2 diisopentadecanoylglycerol + UDP  (cytosol)
   Genes: ICE_RS23925

31. isopentadecanoyl-UDP-glucosyltransferase (diglucosyl) (IPDUDPG)
   Monoglucosyl-1,2 diisopentadecanoylglycerol + UDPglucose ⇌ Diglucosyl-1,2 diisopentadecanoylglycerol + proton + UDP  (cytosol)
   Genes: ICE_RS23925

32. isotetradecanoyl-UDP-glucosyltransferase (monoglucosyl) (ITDUDPMG)
   1,2-Diisotetradecanoyl-sn-glycerol + UDPglucose ⇌ proton + Monoglucosyl-1,2 diisotetradecanoylglycerol + UDP  (cytosol)
   Genes: ICE_RS23925

33. isotetradecanoyl-UDP-glucosyltransferase (diglucosyl) (ITDUDPG)
   Monoglucosyl-1,2 diisotetradecanoylglycerol + UDPglucose ⇌ Diglucosyl-1,2 diisotetradecanoylglycerol + proton + UDP  (cytosol)
   Genes: ICE_RS23925

34. isohexadecanoyl-UDP-glucosyltransferase (monoglucosyl) (IXDUDPMG)
   1,2-Diisohexadecanoyl-sn-glycerol + UDPglucose ⇌ proton + Monoglucosyl-1,2 diisohexadecanoylglycerol + UDP  (cytosol)
   Genes: ICE_RS23925

35. isohexadecanoyl-UDP-glucosyltransferase (diglucosyl) (IXDUDPG)
   Monoglucosyl-1,2 diisohexadecanoylglycerol + UDPglucose ⇌ Diglucosyl-1,2 diisohexadecanoylglycerol + proton + UDP  (cytosol)
   Genes: ICE_RS23925

36. Myristoyl-UDP-glucosyltransferase monoglucosyl (MUDPMGT)
   1,2-Diacyl-sn-glycerol (ditetradecanoyl, n-C14:0) + UDPglucose ⇌ proton + Monoglucosyl-1,2 dimyristoylglycerol + UDP  (cytosol)
   Genes: ICE_RS23925

37. Myristoyl-UDP-glucosyltransferase diglucosyl (MUDPDGT)
   Monoglucosyl-1,2 dimyristoylglycerol + UDPglucose ⇌ Diglucosyl-1,2 dimyristoylglycerol + proton + UDP  (cytosol)
   Genes: ICE_RS23925

38. phosphoglucosamine mutase (PGAMT), EC 5.4.2.10
   D-Glucosamine 1-phosphate ⇌ D-Glucosamine 6-phosphate  (cytosol)
   Genes: 1053171.3.5173_3.peg

39. Palmitoyl-UDP-glucosyltransferase monoglucosyl (PUDPMGT)
   1,2-Diacyl-sn-glycerol (dihexadecanoyl, n-C16:0) + UDPglucose ⇌ proton + Monoglucosyl-1,2 dipalmitoylglycerol + UDP  (cytosol)
   Genes: ICE_RS23925

40. Palmitoyl-UDP-glucosyltransferase diglucosyl (PUDPDGT)
   Monoglucosyl-1,2 dipalmitoylglycerol + UDPglucose ⇌ Diglucosyl-1,2 dipalmitoylglycerol + proton + UDP  (cytosol)
   Genes: ICE_RS23925

41. Stearoyl-glycerol-3-phosphate O-acyltransferase (SGAT)
   Glycerol 3-phosphate + Stearoyl-CoA (n-C18:0CoA) → 1-octadecanoyl-sn-glycerol 3-phosphate + Coenzyme A  (cytosol)
   Genes: (WP_000258974.1 or WP_000610838.1) or (ICE_RS14135 and ICE_RS15315)

42. Stearoyl-UDP-glucosyltransferase monoglucosyl (SUDPMGT)
   1,2-Diacyl-sn-glycerol (dioctadecanoyl, n-C18:0) + UDPglucose → proton + Monoglucosyl-1,2 distearoylglycerol + UDP  (cytosol)
   Genes: ICE_RS23925

43. Stearoyl-UDP-glucosyltransferase diglucosyl (SUDPDGT)
   Monoglucosyl-1,2 distearoylglycerol + UDPglucose → Diglucosyl-1,2 distearoylglycerol + proton + UDP  (cytosol)
   Genes: ICE_RS23925

44. stearoyl-lipoteichoic acid synthesis (n=24), linked, unsubstituted (TECA1S180), EC 2.7.8.12
   24 CDPglycerol + Diglucosyl-1,2 distearoylglycerol ⇌ 24 CMP + 24 proton + Stearoyllipoteichoic acid (n=24), linked, unsubstituted  (cytosol)

45. Stearoyl-lipoteichoic acsd synthesis n=24 linked glucose substituted (TECA2S180)
   Stearoyllipoteichoic acid (n=24), linked, unsubstituted + 24 UDPglucose ⇌ 24 proton + Stearoyllipoteichoic acid (n=24), linked, glucose substituted + 24 UDP  (cytosol)
   Genes: ICE_RS23045

46. Stearoyl-lipoteichoic acid synthesis n=24 unlinked D-alanine substituted (TECA3S180)
   24 D-alanine + 24 ATP + Stearoyllipoteichoic acid (n=24), linked, unsubstituted → 24 AMP + 24 Water + 24 Diphosphate + Stearoyllipoteichoic acid (n=24), linked, D-alanine substituted  (cytosol)
   Genes: ICE_RS03085 or ICE_RS10560

47. stearoyl-lipoteichoic acid synthesis (n=24), linked, N-acetylglucosamine substituted (TECA5S180), EC 2.7.8.-
   Stearoyllipoteichoic acid (n=24), linked, unsubstituted + 24 UDP-N-acetyl-alpha-D-glucosamine(2-) ⇌ 24 proton + Stearoyllipoteichoic acid (n=24), linked, N-acetyl-D-glucosamine + 24 UDP  (cytosol)
   Genes: ICE_RS21950

48. Tetradecanoyl-CoA(myristoyl)-glycerol-3-phosphate O-acyltransferase (TDG3PACT)
   Glycerol 3-phosphate + Tetradecanoyl-CoA (n-C14:0CoA) ⇌ 1-tetradecanoyl-sn-glycerol 3-phosphate + Coenzyme A  (cytosol)
   Genes: (WP_000610838.1 or WP_000258974.1) or (ICE_RS15315 and ICE_RS14135)

49. dTDP-4-amino-4,6-dideoxy-D-glucose transaminase (TDPAGTA), EC 2.6.1.59
   dTDP-4-dehydro-6-deoxy-alpha-D-glucose(2-) + L-glutamate → 2-Oxoglutarate + dTDP-4-amino-4,6-dideoxy-D-galactose  (cytosol)
   Genes: ICE_RS26165

50. dTDP-4-amino-4,6-dideoxy-D-glucose ammonia-lyase(dTDP-3-oxo-4,6-dideoxy-D-glucose-forming) (ADDGAL)
   dTDP-4-amino-4,6-dideoxy-D-galactose ⇌ dTDP-3-oxo-4,6-dideoxy-D-glucose + Ammonium  (cytosol)
   Genes: WP_000960292.1 or ICE_RS00980

51. DTDP-4-Dehydrorhamnose 3, 5-Epimerase (TDPDRE), EC 5.1.3.13
   dTDP-4-dehydro-6-deoxy-alpha-D-glucose(2-) → dTDP-4-dehydro-6-deoxy-L-mannose(2-)  (cytosol)
   Genes: WP_000864165.1 or ICE_RS02385

52. anteisoheptadecanoyl-lipoteichoic acid synthesis (n=24), linked, unsubstituted (TECA1SAI17), EC 2.7.8.12
   24 CDPglycerol + Diglucosyl-1,2 dianteisoheptadecanoylglycerol ⇌ Anteisoheptadecanoyllipoteichoic acid (n=24), linked, unsubstituted + 24 CMP + 24 proton  (cytosol)

53. Anteisoheptadecanoyl-lipoteichoic acid synthesis n=24 linked glucose substituted (TECA2SAI17)
   Anteisoheptadecanoyllipoteichoic acid (n=24), linked, unsubstituted + 24 UDPglucose ⇌ Anteisoheptadecanoyllipoteichoic acid (n=24), linked, glucose substituted + 24 proton + 24 UDP  (cytosol)
   Genes: ICE_RS23045

54. Anteisoheptadecanoyl-lipoteichoic acid synthesis n=24 unlinked D-alanine substituted (TECA3SAI17)
   Anteisoheptadecanoyllipoteichoic acid (n=24), linked, unsubstituted + 24 D-alanine + 24 ATP → Anteisoheptadecanoyllipoteichoic acid (n=24), linked, D-alanine substituted + 24 AMP + 24 Water + 24 Diphosphate  (cytosol)
   Genes: ICE_RS03085 or ICE_RS10560

55. anteisoheptadecanoyl-lipoteichoic acid synthesis (n=24), linked, N-acetylglucosamine substituted (TECA5SAI17), EC 2.7.8.-
   Anteisoheptadecanoyllipoteichoic acid (n=24), linked, unsubstituted + 24 UDP-N-acetyl-alpha-D-glucosamine(2-) ⇌ Anteisoheptadecanoyllipoteichoic acid (n=24), linked, N-acetyl-D-glucosamine + 24 proton + 24 UDP  (cytosol)
   Genes: ICE_RS21950

56. Myristoyl-lipoteichoic acid synthesis n=24 linked glucose substituted (TECA2S140)
   Myristoyllipoteichoic acid (n=24), linked, unsubstituted + 24 UDPglucose ⇌ 24 proton + Myristoyllipoteichoic acid (n=24), linked, glucose substituted + 24 UDP  (cytosol)
   Genes: ICE_RS23045

57. Palmitoyl-lipoteichoic acid synthesis n=24 linked glucose substituted (TECA2S160)
   Palmitoyllipoteichoic acid (n=24), linked, unsubstituted + 24 UDPglucose ⇌ 24 proton + Palmitoyllipoteichoic acid (n=24), linked, glucose substituted + 24 UDP  (cytosol)
   Genes: ICE_RS23045

58. Anteisopentadecanoyl-lipoteichoic acid synthesis n=24 linked glucose substituted (TECA2SAI15)
   Anteisopentadecanoyllipoteichoic acid (n=24), linked, unsubstituted + 24 UDPglucose ⇌ Anteisopentadecanoyllipoteichoic acid (n=24), linked, glucose substituted + 24 proton + 24 UDP  (cytosol)
   Genes: ICE_RS23045

59. Isotetradecanoyl-lipoteichoic acid synthesis n=24 linked glucose substituted (TECA2SI14)
   Isotetradecanoyllipoteichoic acid (n=24), linked, unsubstituted + 24 UDPglucose ⇌ 24 proton + Isotetradecanoyllipoteichoic acid (n=24), linked, glucose substituted + 24 UDP  (cytosol)
   Genes: ICE_RS23045

60. Isopentadecanoyl-lipoteichoic acid synthesis n=24 linked glucose substituted (TECA2SI15)
   Isopentadecanoyllipoteichoic acid (n=24), linked, unsubstituted + 24 UDPglucose ⇌ 24 proton + Isopentadecanoyllipoteichoic acid (n=24), linked, glucose substituted + 24 UDP  (cytosol)
   Genes: ICE_RS23045

61. Isohexadecanoyl-lipoteichoic acid synthesis n=24 linked glucose substituted (TECA2SI16)
   Isohexadecanoyllipoteichoic acid (n=24), linked, unsubstituted + 24 UDPglucose ⇌ 24 proton + Isohexadecanoyllipoteichoic acid (n=24), linked, glucose substituted + 24 UDP  (cytosol)
   Genes: ICE_RS23045

62. Myristoyl-lipoteichoic acid synthesis n=24 unlinked D-alanine substituted (TECA3S140)
   24 D-alanine + 24 ATP + Myristoyllipoteichoic acid (n=24), linked, unsubstituted → 24 AMP + 24 Water + Myristoyllipoteichoic acid (n=24), linked, D-alanine substituted + 24 Diphosphate  (cytosol)
   Genes: ICE_RS10560 or ICE_RS03085

63. Palmitoyl-lipoteichoic acid synthesis n=24 unlinked D-alanine substituted (TECA3S160)
   24 D-alanine + 24 ATP + Palmitoyllipoteichoic acid (n=24), linked, unsubstituted → 24 AMP + 24 Water + Palmitoyllipoteichoic acid (n=24), linked, D-alanine substituted + 24 Diphosphate  (cytosol)
   Genes: ICE_RS03085 or ICE_RS10560

64. Anteisopentadecanoyl-lipoteichoic acid synthesis n=24 unlinked D-alanine substituted (TECA3SAI15)
   Anteisopentadecanoyllipoteichoic acid (n=24), linked, unsubstituted + 24 D-alanine + 24 ATP → Anteisopentadecanoyllipoteichoic acid (n=24), linked, D-alanine substituted + 24 AMP + 24 Water + 24 Diphosphate  (cytosol)
   Genes: ICE_RS10560 or ICE_RS03085

65. Isotetradecanoyl-lipoteichoic acid synthesis n=24 unlinked D-alanine substituted (TECA3SI14)
   24 D-alanine + 24 ATP + Isotetradecanoyllipoteichoic acid (n=24), linked, unsubstituted → 24 AMP + 24 Water + Isotetradecanoyllipoteichoic acid (n=24), linked, D-alanine substituted + 24 Diphosphate  (cytosol)
   Genes: ICE_RS03085 or ICE_RS10560

66. Isopentadecanoyl-lipoteichoic acid synthesis n=24 unlinked D-alanine substituted (TECA3SI15)
   24 D-alanine + 24 ATP + Isopentadecanoyllipoteichoic acid (n=24), linked, unsubstituted → 24 AMP + 24 Water + Isopentadecanoyllipoteichoic acid (n=24), linked, D-alanine substituted + 24 Diphosphate  (cytosol)
   Genes: ICE_RS10560 or ICE_RS03085

67. Isohexadecanoyl-lipoteichoic acid synthesis n=24 unlinked D-alanine substituted (TECA3SI16)
   24 D-alanine + 24 ATP + Isohexadecanoyllipoteichoic acid (n=24), linked, unsubstituted → 24 AMP + 24 Water + Isohexadecanoyllipoteichoic acid (n=24), linked, D-alanine substituted + 24 Diphosphate  (cytosol)
   Genes: ICE_RS03085 or ICE_RS10560

68. myristoyl-lipoteichoic acid synthesis (n=24), linked, N-acetylglucosamine substituted (TECA5S140), EC 2.7.8.-
   Myristoyllipoteichoic acid (n=24), linked, unsubstituted + 24 UDP-N-acetyl-alpha-D-glucosamine(2-) ⇌ 24 proton + Myristoyllipoteichoic acid (n=24), linked, N-acetyl-D-glucosamine + 24 UDP  (cytosol)
   Genes: ICE_RS21950

69. palmitoyl-lipoteichoic acid synthesis (n=24), linked, N-acetylglucosamine substituted (TECA5S160), EC 2.7.8.-
   Palmitoyllipoteichoic acid (n=24), linked, unsubstituted + 24 UDP-N-acetyl-alpha-D-glucosamine(2-) ⇌ 24 proton + Palmitoyllipoteichoic acid (n=24), linked, N-acetyl-D-glucosamine + 24 UDP  (cytosol)
   Genes: ICE_RS21950

70. anteisopentadecanoyl-lipoteichoic acid synthesis (n=24), linked, N-acetylglucosamine substituted (TECA5SAI15), EC 2.7.8.-
   Anteisopentadecanoyllipoteichoic acid (n=24), linked, unsubstituted + 24 UDP-N-acetyl-alpha-D-glucosamine(2-) ⇌ Anteisopentadecanoyllipoteichoic acid (n=24), linked, N-acetyl-D-glucosamine + 24 proton + 24 UDP  (cytosol)
   Genes: ICE_RS21950

71. isotetradecanoyl-lipoteichoic acid synthesis (n=24), linked, N-acetylglucosamine substituted (TECA5SI14), EC 2.7.8.-
   Isotetradecanoyllipoteichoic acid (n=24), linked, unsubstituted + 24 UDP-N-acetyl-alpha-D-glucosamine(2-) ⇌ 24 proton + Isotetradecanoyllipoteichoic acid (n=24), linked, N-acetyl-D-glucosamine + 24 UDP  (cytosol)
   Genes: ICE_RS21950

72. isopentadecanoyl-lipoteichoic acid synthesis (n=24), linked, N-acetylglucosamine substituted (TECA5SI15), EC 2.7.8.-
   Isopentadecanoyllipoteichoic acid (n=24), linked, unsubstituted + 24 UDP-N-acetyl-alpha-D-glucosamine(2-) ⇌ 24 proton + Isopentadecanoyllipoteichoic acid (n=24), linked, N-acetyl-D-glucosamine + 24 UDP  (cytosol)
   Genes: ICE_RS21950

73. isohexadecanoyl-lipoteichoic acid synthesis (n=24), linked, N-acetylglucosamine substituted (TECA5SI16), EC 2.7.8.-
   Isohexadecanoyllipoteichoic acid (n=24), linked, unsubstituted + 24 UDP-N-acetyl-alpha-D-glucosamine(2-) ⇌ 24 proton + Isohexadecanoyllipoteichoic acid (n=24), linked, N-acetyl-D-glucosamine + 24 UDP  (cytosol)
   Genes: ICE_RS21950

74. UDP-N-acetylenolpyruvoylglucosamine reductase (UAPGR), EC 1.1.1.158
   proton + Nicotinamide adenine dinucleotide phosphate - reduced + UDP-N-acetyl-3-O-(1-carboxyvinyl)-D-glucosamine → Nicotinamide adenine dinucleotide phosphate + UDP-N-acetylmuramate  (cytosol)
   Genes: WP_000437027.1 or ICE_RS21390 or ICE_RS04400 or WP_001057106.1 or ICE_RS15595 or WP_000946323.1

75. UDP-N-acetylmuramoyl-L-alanine synthetase (UAMAS), EC 6.3.2.8
   L-alanine + ATP + UDP-N-acetylmuramate → ADP + proton + hydrogenphosphate + UDP-N-acetylmuramoyl-L-alanine  (cytosol)
   Genes: ICE_RS19505 or WP_000012479.1

76. UDP-N-acetylmuramoyl-L-alanyl-D-glutamate synthetase (UAMAGS), EC 6.3.2.9
   ATP + D-Glutamate + UDP-N-acetylmuramoyl-L-alanine → ADP + proton + hydrogenphosphate + UDP-N-acetylmuramoyl-L-alanyl-D-glutamate  (cytosol)
   Genes: WP_000860103.1 or ICE_RS15610

77. UDP-N-acetylmuramoyl-L-alanyl-D-glutamate:L-lysine ligase (AMAGLL)
   ATP + L-lysine + UDP-N-acetylmuramoyl-L-alanyl-D-glutamate ⇌ ADP + proton + hydrogenphosphate + UDP-N-acetylmuramoyl-L-alanyl-alpha-D-glutamyl-L-lysine  (cytosol)
   Genes: WP_000656861.1 or WP_000366603.1 or ICE_RS17370

78. UDP-N-acetylmuramoyl-L-alanyl-D-glutamyl-meso-2,6-diaminopimelate synthetase (UAAGDS), EC 6.3.2.13
   meso-2,6-Diaminoheptanedioate + ATP + UDP-N-acetylmuramoyl-L-alanyl-D-glutamate → ADP + proton + hydrogenphosphate + UDP-N-acetylmuramoyl-L-alanyl-D-gamma-glutamyl-meso-2,6-diaminopimelate  (cytosol)
   Genes: ICE_RS15620

79. UDP-N-acetylmuramoyl-L-alanyl-D-glutamyl-meso-2,6-diaminopimeloyl-D-alanyl-D-alanine synthetase (UGMDDS), EC 6.3.2.15
   D-Alanyl-D-alanine + ATP + UDP-N-acetylmuramoyl-L-alanyl-D-gamma-glutamyl-meso-2,6-diaminopimelate → ADP + proton + hydrogenphosphate + UDP-N-acetylmuramoyl-L-alanyl-D-glutamyl-meso-2,6-diaminopimeloyl-D-alanyl-D-alanine  (cytosol)

80. Undecaprenyl diphosphate synthase (UDCPDPS), EC 2.5.1.31
   Farnesyl diphosphate + 8 Isopentenyl diphosphate → 8 Diphosphate + Undecaprenyl diphosphate  (cytosol)
   Genes: ICE_RS15165

81. URFGTT, EC 2.1.1.-
   2-Octaprenyl-6-methoxy-1,4-benzoquinone + S-Adenosyl-L-methionine → 2-Octaprenyl-3-methyl-6-methoxy-1,4-benzoquinone + S-Adenosyl-L-homocysteine + proton  (cytosol)
   Genes: 1053171.3.1287_13.peg or 1053171.3.761_13.peg